One subsystem of AGORA2 Enterococcus faecium E3346, a genome-scale metabolic model of Enterococcus faecium E3346, version 2.01: 11 reactions and 12 genes.

1. adenylsuccinate lyase, EC 4.3.2.2
   N6-(1,2-Dicarboxyethyl)-AMP <=> AMP + Fumarate  (cytosol)
   Genes: OKQ_RS06975

2. adenylosuccinate lyase, EC 4.3.2.2
   (S)-2-[5-Amino-1-(5-phospho-D-ribosyl)imidazole-4-carboxamido]succinate <=> 5-Amino-1-(5-Phospho-D-ribosyl)imidazole-4-carboxamide + Fumarate  (cytosol)
   Genes: OKQ_RS06975

3. Phosphoribosylaminoimidazolecarboxamide Formyltransferase, EC 2.1.2.3
   10-Formyltetrahydrofolate + 5-Amino-1-(5-Phospho-D-ribosyl)imidazole-4-carboxamide <=> 5-Formamido-1-(5-phospho-D-ribosyl)imidazole-4-carboxamide + 5,6,7,8-Tetrahydrofolate  (cytosol)
   Genes: 1138925.3.176_12.peg

4. IMP Cyclohydrolase, EC 2.1.2.3, 3.5.4.10
   H2O + IMP <=> 5-Formamido-1-(5-phospho-D-ribosyl)imidazole-4-carboxamide  (cytosol)
   Genes: 1138925.3.176_12.peg

5. Glutamine Phosphoribosyldiphosphate Amidotransferase, EC 2.4.2.14
   L-glutamine + H2O + 5-Phospho-alpha-D-ribose 1-diphosphate => L-glutamate + Diphosphate + 5-Phospho-beta-D-ribosylamine  (cytosol)
   Genes: 1138925.3.173.peg

6. phosphoribosylglycinamide synthetase, EC 6.3.4.13
   ATP + Glycine + 5-Phospho-beta-D-ribosylamine => ADP + N1-(5-Phospho-D-ribosyl)glycinamide + H+ + phosphate  (cytosol)
   Genes: 1138925.3.177.peg

7. phosphoribosylglycinamide formyltransferase, irreversible, EC 2.1.2.2
   10-Formyltetrahydrofolate + N1-(5-Phospho-D-ribosyl)glycinamide => N2-Formyl-N1-(5-phospho-D-ribosyl)glycinamide + H+ + 5,6,7,8-Tetrahydrofolate  (cytosol)
   Genes: 1138925.3.175_3.peg

8. Phosphoribosylformylglycinamidine Synthase, EC 6.3.5.3
   ATP + N2-Formyl-N1-(5-phospho-D-ribosyl)glycinamide + L-glutamine + H2O => ADP + 2-(Formamido)-N1-(5-phospho-D-ribosyl)acetamidine + L-glutamate + H+ + phosphate  (cytosol)
   Genes: 1138925.3.170_7.peg or 1138925.3.171_6.peg or 1138925.3.172_5.peg

9. phosphoribosylaminoimidazole synthase, EC 6.3.3.1
   ATP + 2-(Formamido)-N1-(5-phospho-D-ribosyl)acetamidine => ADP + 5-amino-1-(5-phospho-D-ribosyl)imidazole + 2 H+ + phosphate  (cytosol)
   Genes: 1138925.3.174_8.peg

10. Phosphoribosylaminoimidazole carboxylase, EC 4.1.1.21
   5-amino-1-(5-phospho-D-ribosyl)imidazole + ATP + Bicarbonate => 5-amino-1-(5-phospho-D-ribosyl)imidazole-4-carboxylate + ADP + H+ + phosphate  (cytosol)
   Genes: 1138925.3.165_22.peg or 1138925.3.166_9.peg

11. phosphoribosylaminoimidazolesuccinocarboxamide synthase, EC 6.3.2.6
   5-amino-1-(5-phospho-D-ribosyl)imidazole-4-carboxylate + L-aspartate + ATP => (S)-2-[5-Amino-1-(5-phospho-D-ribosyl)imidazole-4-carboxamido]succinate + ADP + H+ + phosphate  (cytosol)
   Genes: 1138925.3.169_10.peg

Subsystem: Purine synthesis